One subsystem of AGORA2 Escherichia coli P0304816 3, a genome-scale metabolic model of Escherichia coli P0304816 3, version 2.01: 190 reactions and 28 genes (part 2 of 2).

99. anteisoheptadecanoyl-Phosphatidylglycerophosphate phosphohydrolase, EC 3.1.3.27
   Water + Phosphatidylglycerophosphate (14-methyl-hexadecanoyl, anteiso-C17) -> Phosphatidylglycerol (14-methyl-hexadecanoyl, anteiso-C17) + hydrogenphosphate  (cytosol)
   Genes: ECP03048163_RS02155 or ECP03048163_RS07590

100. anteisoheptadecanoyl-CDPdiacylglycerol-serine O-phosphatidyltransferase, EC 2.7.8.8
   CDP-1,2-dianteisoheptadecanoylglycerol (14-methyl-hexadecanoyl, anteiso-C17) + L-serine -> CMP + proton + Phosphatidylserine (14-methyl-hexadecanoyl, anteiso-C17)  (cytosol)
   Genes: ECP03048163_RS14250

101. anteisoheptadecanoyl-phosphatidylserine decarboxylase, EC 4.1.1.65
   proton + Phosphatidylserine (14-methyl-hexadecanoyl, anteiso-C17) -> Carbon dioxide + Phosphatidylethanolamine (14-methyl-hexadecanoyl, anteiso-C17)  (cytosol)
   Genes: ECP03048163_RS22800

102. isotetradecanoyl-glycerol-3-phosphate O-acyltransferase, EC 2.3.1.15
   Glycerol 3-phosphate + proton + fa1coa,Iso-C14:0 CoA Isotetradecanoyl-CoA -> 1-isotetradecanoyl-sn-glycerol 3-phosphate (12-methyl-tridecanoyl, iso-C14) + Coenzyme A  (cytosol)
   Genes: ECP03048163_RS22145 or (ECP03048163_RS17030 and ECP03048163_RS06330)

103. isotetradecanoyl-1-acylglycerol-3-phosphate O-acyltransferase, EC 2.3.1.51
   1-isotetradecanoyl-sn-glycerol 3-phosphate (12-methyl-tridecanoyl, iso-C14) + fa1coa,Iso-C14:0 CoA Isotetradecanoyl-CoA -> Coenzyme A + proton + 1,2-diisotetradecanoyl-sn-glycerol 3-phosphate (12-methyl-tridecanoyl, iso-C14)  (cytosol)
   Genes: ECP03048163_RS16825

104. isotetradecanoyl-phosphatidate cytidylyltransferase, EC 2.7.7.41
   CTP + proton + 1,2-diisotetradecanoyl-sn-glycerol 3-phosphate (12-methyl-tridecanoyl, iso-C14) -> CDP-1,2-diisotetradecanoylglycerol (12-methyl-tridecanoyl, iso-C14) + Diphosphate  (cytosol)
   Genes: ECP03048163_RS08255 or ECP03048163_RS00690

105. isotetradecanoyl-CDPdiacylglycerolsn-glycerol-3-phosphate 3-phosphatidyltransferase, EC 2.7.8.5
   CDP-1,2-diisotetradecanoylglycerol (12-methyl-tridecanoyl, iso-C14) + Glycerol 3-phosphate -> CMP + proton + Phosphatidylglycerophosphate (12-methyltridecanoyl, iso-C14)  (cytosol)
   Genes: ECP03048163_RS08250 or ECP03048163_RS09110

106. isotetradecanoyl-Phosphatidylglycerophosphate phosphohydrolase, EC 3.1.3.27
   Water + Phosphatidylglycerophosphate (12-methyltridecanoyl, iso-C14) -> Phosphatidylglycerol (12-methyltridecanoyl, iso-C14) + hydrogenphosphate  (cytosol)
   Genes: ECP03048163_RS02155 or ECP03048163_RS07590

107. isotetradecanoyl-CDPdiacylglycerol-serine O-phosphatidyltransferase, EC 2.7.8.8
   CDP-1,2-diisotetradecanoylglycerol (12-methyl-tridecanoyl, iso-C14) + L-serine -> CMP + proton + Phosphatidylserine (12-methyl-tridecanoyl, iso-C14)  (cytosol)
   Genes: ECP03048163_RS14250

108. isotetradecanoyl-phosphatidylserine decarboxylase, EC 4.1.1.65
   proton + Phosphatidylserine (12-methyl-tridecanoyl, iso-C14) -> Carbon dioxide + Phosphatidylethanolamine (12-methyl-tridecanoyl, iso-C14)  (cytosol)
   Genes: ECP03048163_RS22800

109. isopentadecanoyl-glycerol-3-phosphate O-acyltransferase, EC 2.3.1.15
   Glycerol 3-phosphate + proton + fa3coa,Iso-C15:0 CoA Isopentadecanoyl-CoA -> 1-isopentadecanoyl-sn-glycerol 3-phosphate (13-methyl-tetradecanoyl, iso-C15) + Coenzyme A  (cytosol)
   Genes: ECP03048163_RS22145 or (ECP03048163_RS17030 and ECP03048163_RS06330)

110. isopentadecanoyl-1-acylglycerol-3-phosphate O-acyltransferase, EC 2.3.1.51
   1-isopentadecanoyl-sn-glycerol 3-phosphate (13-methyl-tetradecanoyl, iso-C15) + fa3coa,Iso-C15:0 CoA Isopentadecanoyl-CoA -> Coenzyme A + proton + 1,2-diisopentadecanoyl-sn-glycerol 3-phosphate (13-methyl-tetradecanoyl, iso-C15)  (cytosol)
   Genes: ECP03048163_RS16825

111. isopentadecanoyl-phosphatidate cytidylyltransferase, EC 2.7.7.41
   CTP + proton + 1,2-diisopentadecanoyl-sn-glycerol 3-phosphate (13-methyl-tetradecanoyl, iso-C15) -> CDP-1,2-diisopentadecanoylglycerol (13-methyl-tetradecanoyl, iso-C15) + Diphosphate  (cytosol)
   Genes: ECP03048163_RS08255 or ECP03048163_RS00690

112. isopentadecanoyl-CDPdiacylglycerolsn-glycerol-3-phosphate 3-phosphatidyltransferase, EC 2.7.8.5
   CDP-1,2-diisopentadecanoylglycerol (13-methyl-tetradecanoyl, iso-C15) + Glycerol 3-phosphate -> CMP + proton + Phosphatidylglycerophosphate (13-methyltetradecanoyl, iso-C15)  (cytosol)
   Genes: ECP03048163_RS09110 or ECP03048163_RS08250

113. isopentadecanoyl-Phosphatidylglycerophosphate phosphohydrolase, EC 3.1.3.27
   Water + Phosphatidylglycerophosphate (13-methyltetradecanoyl, iso-C15) -> Phosphatidylglycerol (13-methyltetradecanoyl, iso-C15) + hydrogenphosphate  (cytosol)
   Genes: ECP03048163_RS02155 or ECP03048163_RS07590

114. isopentadecanoyl-CDPdiacylglycerol-serine O-phosphatidyltransferase, EC 2.7.8.8
   CDP-1,2-diisopentadecanoylglycerol (13-methyl-tetradecanoyl, iso-C15) + L-serine -> CMP + proton + Phosphatidylserine (13-methyl-tetradecanoyl, iso-C15)  (cytosol)
   Genes: ECP03048163_RS14250

115. isopentadecanoyl-phosphatidylserine decarboxylase, EC 4.1.1.65
   proton + Phosphatidylserine (13-methyl-tetradecanoyl, iso-C15) -> Carbon dioxide + Phosphatidylethanolamine (13-methyl-tetradecanoyl, iso-C15)  (cytosol)
   Genes: ECP03048163_RS22800

116. isohexadecanoyl-glycerol-3-phosphate O-acyltransferase, EC 2.3.1.15
   Glycerol 3-phosphate + proton + fa6coa,Iso-C16:0 CoA Isohexadecanoyl-CoA -> 1-isohexadecanoyl-sn-glycerol 3-phosphate (14-methyl-pentadecanoyl, iso-C16) + Coenzyme A  (cytosol)
   Genes: ECP03048163_RS22145 or (ECP03048163_RS06330 and ECP03048163_RS17030)

117. isohexadecanoyl-1-acylglycerol-3-phosphate O-acyltransferase, EC 2.3.1.51
   1-isohexadecanoyl-sn-glycerol 3-phosphate (14-methyl-pentadecanoyl, iso-C16) + fa6coa,Iso-C16:0 CoA Isohexadecanoyl-CoA -> Coenzyme A + proton + 1,2-diisohexadecanoyl-sn-glycerol 3-phosphate (14-methyl-pentadecanoyl, iso-C16)  (cytosol)
   Genes: ECP03048163_RS16825

118. isohexadecanoyl-phosphatidate cytidylyltransferase, EC 2.7.7.41
   CTP + proton + 1,2-diisohexadecanoyl-sn-glycerol 3-phosphate (14-methyl-pentadecanoyl, iso-C16) -> CDP-1,2-diisohexadecanoylglycerol (14-methyl-pentadecanoyl, iso-C16) + Diphosphate  (cytosol)
   Genes: ECP03048163_RS00690 or ECP03048163_RS08255

119. isohexadecanoyl-CDPdiacylglycerolsn-glycerol-3-phosphate 3-phosphatidyltransferase, EC 2.7.8.5
   CDP-1,2-diisohexadecanoylglycerol (14-methyl-pentadecanoyl, iso-C16) + Glycerol 3-phosphate -> CMP + proton + Phosphatidylglycerophosphate (14-methylpentadecanoyl, iso-C16)  (cytosol)
   Genes: ECP03048163_RS09110 or ECP03048163_RS08250

120. isohexadecanoyl-Phosphatidylglycerophosphate phosphohydrolase, EC 3.1.3.27
   Water + Phosphatidylglycerophosphate (14-methylpentadecanoyl, iso-C16) -> Phosphatidylglycerol (14-methylpentadecanoyl, iso-C16) + hydrogenphosphate  (cytosol)
   Genes: ECP03048163_RS02155 or ECP03048163_RS07590

121. isohexadecanoyl-CDPdiacylglycerol-serine O-phosphatidyltransferase, EC 2.7.8.8
   CDP-1,2-diisohexadecanoylglycerol (14-methyl-pentadecanoyl, iso-C16) + L-serine -> CMP + proton + Phosphatidylserine (14-methyl-pentadecanoyl, iso-C16)  (cytosol)
   Genes: ECP03048163_RS14250

122. isohexadecanoyl-phosphatidylserine decarboxylase, EC 4.1.1.65
   proton + Phosphatidylserine (14-methyl-pentadecanoyl, iso-C16) -> Carbon dioxide + Phosphatidylethanolamine (14-methyl-pentadecanoyl, iso-C16)  (cytosol)
   Genes: ECP03048163_RS22800

123. isoheptadecanoyl-glycerol-3-phosphate O-acyltransferase, EC 2.3.1.15
   Glycerol 3-phosphate + fa11coa, Iso-C17:0 CoA Isoheptadecanoyl-CoA -> 1-isoheptadecanoyl-sn-glycerol 3-phosphate (15-methyl-hexadecanoyl, iso-C17) + Coenzyme A  (cytosol)
   Genes: ECP03048163_RS22145 or (ECP03048163_RS17030 and ECP03048163_RS06330)

124. isoheptadecanoyl-1-acylglycerol-3-phosphate O-acyltransferase, EC 2.3.1.51
   1-isoheptadecanoyl-sn-glycerol 3-phosphate (15-methyl-hexadecanoyl, iso-C17) + fa11coa, Iso-C17:0 CoA Isoheptadecanoyl-CoA -> Coenzyme A + 1,2-diisoheptadecanoyl-sn-glycerol 3-phosphate (15-methyl-hexadecanoyl, iso-C17)  (cytosol)
   Genes: ECP03048163_RS16825

125. isoheptadecanoyl-phosphatidate cytidylyltransferase, EC 2.7.7.41
   CTP + proton + 1,2-diisoheptadecanoyl-sn-glycerol 3-phosphate (15-methyl-hexadecanoyl, iso-C17) -> CDP-1,2-diisoheptadecanoylglycerol (15-methyl-hexadecanoyl, iso-C17) + Diphosphate  (cytosol)
   Genes: ECP03048163_RS08255 or ECP03048163_RS00690

126. isoheptadecanoyl-CDPdiacylglycerolsn-glycerol-3-phosphate 3-phosphatidyltransferase, EC 2.7.8.5
   CDP-1,2-diisoheptadecanoylglycerol (15-methyl-hexadecanoyl, iso-C17) + Glycerol 3-phosphate -> CMP + proton + Phosphatidylglycerophosphate (15-methyl-hexadecanoyl, iso-C17)  (cytosol)
   Genes: ECP03048163_RS08250 or ECP03048163_RS09110

127. isoheptadecanoyl-Phosphatidylglycerophosphate phosphohydrolase, EC 3.1.3.27
   Water + Phosphatidylglycerophosphate (15-methyl-hexadecanoyl, iso-C17) -> Phosphatidylglycerol (15-methyl-hexadecanoyl, iso-C17) + hydrogenphosphate  (cytosol)
   Genes: ECP03048163_RS02155 or ECP03048163_RS07590

128. isoheptadecanoyl-CDPdiacylglycerol-serine O-phosphatidyltransferase, EC 2.7.8.8
   CDP-1,2-diisoheptadecanoylglycerol (15-methyl-hexadecanoyl, iso-C17) + L-serine -> CMP + proton + Phosphatidylserine (15-methyl-hexadecanoyl, iso-C17)  (cytosol)
   Genes: ECP03048163_RS14250

129. isoheptadecanoyl-phosphatidylserine decarboxylase, EC 4.1.1.65
   proton + Phosphatidylserine (15-methyl-hexadecanoyl, iso-C17) -> Carbon dioxide + Phosphatidylethanolamine (15-methyl-hexadecanoyl, iso-C17)  (cytosol)
   Genes: ECP03048163_RS22800

130. Glycerol-3-Phosphate Dehydrogenase (NAD), EC 1.1.1.94
   Glycerol 3-phosphate + Nicotinamide adenine dinucleotide <-> Dihydroxyacetone phosphate + proton + Nicotinamide adenine dinucleotide - reduced  (cytosol)
   Genes: ECP03048163_RS19860

131. Alkaline Phosphatase, EC 3.1.3.1
   Dihydroxyacetone phosphate + Water -> glycerone + hydrogenphosphate  (cytosol)
   Genes: ECP03048163_RS01975

132. glycerol-3-phosphate dehydrogenase (NADP), EC 1.1.1.94
   Glycerol 3-phosphate + Nicotinamide adenine dinucleotide phosphate -> Dihydroxyacetone phosphate + proton + Nicotinamide adenine dinucleotide phosphate - reduced  (cytosol)
   Genes: ECP03048163_RS19860

133. glycerol-3-phosphate dehydrogenase (ubiquinone-8), EC 1.1.99.5
   Glycerol 3-phosphate + Ubiquinone-8 -> Dihydroxyacetone phosphate + Ubiquinol-8  (cytosol)
   Genes: ECP03048163_RS18845 or (ECP03048163_RS12600 and ECP03048163_RS12595)

134. glycerol-3-phosphate dehydrogenase (menaquinone-8), EC 1.1.99.5
   Glycerol 3-phosphate + Menaquinone 8 -> Dihydroxyacetone phosphate + Menaquinol 8  (cytosol)
   Genes: ECP03048163_RS18845 or (ECP03048163_RS12600 and ECP03048163_RS12595)

135. glycerol-3-phosphate dehydrogenase (demethylmenaquinone-8), EC 1.1.99.5
   2-Demethylmenaquinone 8 + Glycerol 3-phosphate -> 2-Demethylmenaquinol 8 + Dihydroxyacetone phosphate  (cytosol)
   Genes: ECP03048163_RS18845 or (ECP03048163_RS12595 and ECP03048163_RS12600)

136. glycerol 3 phosphate dehydrogenase FAD irreversible
   Flavin adenine dinucleotide oxidized + Glycerol 3-phosphate -> Dihydroxyacetone phosphate + Flavin adenine dinucleotide reduced  (cytosol)
   Genes: ECP03048163_RS12600 or ECP03048163_RS18845 or ECP03048163_RS12595

137. Phosphatidylserine syntase (n-C14:0), EC 2.7.8.8
   CDP-1,2-ditetradecanoylglycerol + L-serine -> CMP + proton + phosphatidylserine (ditetradecanoyl, n-C14:0)  (cytosol)
   Genes: ECP03048163_RS14250

138. Phosphatidylserine decarboxylase (n-C14:0), EC 4.1.1.65
   proton + phosphatidylserine (ditetradecanoyl, n-C14:0) -> Carbon dioxide + phosphatidylethanolamine (ditetradecanoyl, n-C14:0)  (cytosol)
   Genes: ECP03048163_RS22800

139. 6-carboxyhexanoate-CoA ligase, EC 6.2.1.14
   ATP + Coenzyme A + Pimelate -> AMP + Pimeloyl-CoA + Diphosphate  (cytosol)

140. diacylglycerol kinase (n-C12:0), EC 2.7.1.107
   1,2-Diacyl-sn-glycerol (didodecanoyl, n-C12:0) + ATP -> ADP + proton + 1,2-didodecanoyl-sn-glycerol 3-phosphate  (cytosol)
   Genes: ECP03048163_RS22150

141. diacylglycerol kinase (n-C14:0), EC 2.7.1.107
   1,2-Diacyl-sn-glycerol (ditetradecanoyl, n-C14:0) + ATP -> ADP + proton + 1,2-ditetradecanoyl-sn-glycerol 3-phosphate  (cytosol)
   Genes: ECP03048163_RS22150

142. diacylglycerol kinase (n-C14:1), EC 2.7.1.107
   1,2-Diacyl-sn-glycerol (ditetradec-7-enoyl, n-C14:1) + ATP -> ADP + proton + 1,2-ditetradec-7-enoyl-sn-glycerol 3-phosphate  (cytosol)
   Genes: ECP03048163_RS22150

143. diacylglycerol kinase (n-C16:0), EC 2.7.1.107
   1,2-Diacyl-sn-glycerol (dihexadecanoyl, n-C16:0) + ATP -> ADP + proton + 1,2-dihexadecanoyl-sn-glycerol 3-phosphate  (cytosol)
   Genes: ECP03048163_RS22150

144. diacylglycerol kinase (n-C16:1), EC 2.7.1.107
   1,2-Diacyl-sn-glycerol (dihexadec-9-enoyl, n-C16:1) + ATP -> ADP + proton + 1,2-dihexadec-9-enoyl-sn-glycerol 3-phosphate  (cytosol)
   Genes: ECP03048163_RS22150

145. diacylglycerol kinase (n-C18:0), EC 2.7.1.107
   1,2-Diacyl-sn-glycerol (dioctadecanoyl, n-C18:0) + ATP -> ADP + proton + 1,2-dioctadecanoyl-sn-glycerol 3-phosphate  (cytosol)
   Genes: ECP03048163_RS22150

146. diacylglycerol kinase (n-C18:1), EC 2.7.1.107
   1,2-Diacyl-sn-glycerol (dioctadec-11-enoyl, n-C18:1) + ATP -> ADP + proton + 1,2-dioctadec-11-enoyl-sn-glycerol 3-phosphate  (cytosol)
   Genes: ECP03048163_RS22150

147. Glycerophosphodiester Phosphodiesterase (Glycerophosphocholine), EC 3.1.4.2, 3.1.4.46
   sn-Glycero-3-phosphocholine + Water -> Choline + Glycerol 3-phosphate + proton  (cytosol)
   Genes: ECP03048163_RS18960 or ECP03048163_RS12585

148. anteisoheptadecanoyl-Diacylglycerol kinase, EC 2.7.1.107
   1,2-Dianteisoheptadecanoyl-sn-glycerol + ATP -> ADP + proton + 1,2-dianteisoheptadecanoyl-sn-glycerol 3-phosphate (14-methyl-hexadecanoyl, anteiso-C17)  (cytosol)
   Genes: ECP03048163_RS22150

149. anteisopentadecanoyl-Diacylglycerol kinase, EC 2.7.1.107
   1,2-Dianteisopentadecanoyl-sn-glycerol + ATP -> ADP + proton + 1,2-dianteisopentadecanoyl-sn-glycerol 3-phosphate (12-methyl-tetradecanoyl, anteiso-C15)  (cytosol)
   Genes: ECP03048163_RS22150

150. isoheptadecanoyl-Diacylglycerol kinase, EC 2.7.1.107
   1,2-Diisoheptadecanoyl-sn-glycerol + ATP -> ADP + proton + 1,2-diisoheptadecanoyl-sn-glycerol 3-phosphate (15-methyl-hexadecanoyl, iso-C17)  (cytosol)
   Genes: ECP03048163_RS22150

151. isohexadecanoyl-Diacylglycerol kinase, EC 2.7.1.107
   1,2-Diisohexadecanoyl-sn-glycerol + ATP -> ADP + proton + 1,2-diisohexadecanoyl-sn-glycerol 3-phosphate (14-methyl-pentadecanoyl, iso-C16)  (cytosol)
   Genes: ECP03048163_RS22150

152. isopentadecanoyl-Diacylglycerol kinase, EC 2.7.1.107
   1,2-Diisopentadecanoyl-sn-glycerol + ATP -> ADP + proton + 1,2-diisopentadecanoyl-sn-glycerol 3-phosphate (13-methyl-tetradecanoyl, iso-C15)  (cytosol)
   Genes: ECP03048163_RS22150

153. isotetradecanoyl-Diacylglycerol kinase, EC 2.7.1.107
   1,2-Diisotetradecanoyl-sn-glycerol + ATP -> ADP + proton + 1,2-diisotetradecanoyl-sn-glycerol 3-phosphate (12-methyl-tridecanoyl, iso-C14)  (cytosol)
   Genes: ECP03048163_RS22150

154. Lysophospholipase L1 (2-acylglycerophosphoethanolamine, n-C12:0), EC 3.1.1.5
   1-Acyl-sn-glycero-3-phosphoethanolamine (n-C12:0) + Water -> laurate + sn-Glycero-3-phosphoethanolamine + proton  (cytosol)
   Genes: ECP03048163_RS21010

155. Glycerophosphodiester phosphodiesterase (Glycerophosphoethanolamine), EC 3.1.4.46
   sn-Glycero-3-phosphoethanolamine + Water -> Ethanolamine + Glycerol 3-phosphate + proton  (cytosol)
   Genes: ECP03048163_RS18960 or ECP03048163_RS12585

156. Lysophospholipase L1 (2-acylglycerophosphoethanolamine, n-C14:0), EC 3.1.1.5
   1-Acyl-sn-glycero-3-phosphoethanolamine (n-C14:0) + Water -> sn-Glycero-3-phosphoethanolamine + proton + tetradecanoate (n-C14:0)  (cytosol)
   Genes: ECP03048163_RS21010

157. Lysophospholipase L1 (2-acylglycerophosphoethanolamine, n-C14:1), EC 3.1.1.5
   1-Acyl-sn-glycero-3-phosphoethanolamine (n-C14:1) + Water -> sn-Glycero-3-phosphoethanolamine + proton + tetradecenoate (n-C14:1)  (cytosol)
   Genes: ECP03048163_RS21010

158. Lysophospholipase L1 (2-acylglycerophosphoethanolamine, n-C16:0), EC 3.1.1.5
   1-Acyl-sn-glycero-3-phosphoethanolamine (n-C16:0) + Water -> sn-Glycero-3-phosphoethanolamine + proton + Hexadecanoate (n-C16:0)  (cytosol)
   Genes: ECP03048163_RS21010

159. Lysophospholipase L1 (2-acylglycerophosphoethanolamine, n-C16:1), EC 3.1.1.5
   1-Acyl-sn-glycero-3-phosphoethanolamine (n-C16:1) + Water -> sn-Glycero-3-phosphoethanolamine + proton + Hexadecenoate (n-C16:1)  (cytosol)
   Genes: ECP03048163_RS21010

160. Lysophospholipase L1 (2-acylglycerophosphoethanolamine, n-C18:0), EC 3.1.1.5
   1-Acyl-sn-glycero-3-phosphoethanolamine (n-C18:0) + Water -> sn-Glycero-3-phosphoethanolamine + proton + octadecanoate (n-C18:0)  (cytosol)
   Genes: ECP03048163_RS21010

161. Lysophospholipase L1 (2-acylglycerophosphoethanolamine, n-C18:1), EC 3.1.1.5
   1-Acyl-sn-glycero-3-phosphoethanolamine (n-C18:1) + Water -> sn-Glycero-3-phosphoethanolamine + proton + octadecenoate (n-C18:1)  (cytosol)
   Genes: ECP03048163_RS21010

162. Lysophospholipase L1 (2-acylglycerophosphoglycerol, n-C12:0), EC 3.1.1.5
   1-Acyl-sn-glycero-3-phosphoglycerol (n-C12:0) + Water -> laurate + Glycerophosphoglycerol + proton  (cytosol)
   Genes: ECP03048163_RS21010

163. Glycerophosphodiester phosphodiesterase (Glycerophosphoglycerol), EC 3.1.4.46
   Glycerophosphoglycerol + Water -> Glycerol 3-phosphate + Glycerol + proton  (cytosol)
   Genes: ECP03048163_RS18960 or ECP03048163_RS12585

164. Lysophospholipase L1 (2-acylglycerophosphoglycerol, n-C14:0), EC 3.1.1.5
   1-Acyl-sn-glycero-3-phosphoglycerol (n-C14:0) + Water -> Glycerophosphoglycerol + proton + tetradecanoate (n-C14:0)  (cytosol)
   Genes: ECP03048163_RS21010

165. Lysophospholipase L1 (2-acylglycerophosphoglycerol, n-C14:1), EC 3.1.1.5
   1-Acyl-sn-glycero-3-phosphoglycerol (n-C14:1) + Water -> Glycerophosphoglycerol + proton + tetradecenoate (n-C14:1)  (cytosol)
   Genes: ECP03048163_RS21010

166. Lysophospholipase L1 (2-acylglycerophosphoglycerol, n-C16:0), EC 3.1.1.5
   1-Acyl-sn-glycero-3-phosphoglycerol (n-C16:0) + Water -> Glycerophosphoglycerol + proton + Hexadecanoate (n-C16:0)  (cytosol)
   Genes: ECP03048163_RS21010

167. Lysophospholipase L1 (2-acylglycerophosphoglycerol, n-C16:1), EC 3.1.1.5
   1-Acyl-sn-glycero-3-phosphoglycerol (n-C16:1) + Water -> Glycerophosphoglycerol + proton + Hexadecenoate (n-C16:1)  (cytosol)
   Genes: ECP03048163_RS21010

168. Lysophospholipase L1 (2-acylglycerophosphoglycerol, n-C18:0), EC 3.1.1.5
   1-Acyl-sn-glycero-3-phosphoglycerol (n-C18:0) + Water -> Glycerophosphoglycerol + proton + octadecanoate (n-C18:0)  (cytosol)
   Genes: ECP03048163_RS21010

169. Lysophospholipase L1 (2-acylglycerophosphoglycerol, n-C18:1), EC 3.1.1.5
   1-Acyl-sn-glycero-3-phosphoglycerol (n-C18:1) + Water -> Glycerophosphoglycerol + proton + octadecenoate (n-C18:1)  (cytosol)
   Genes: ECP03048163_RS21010

170. Lysophospholipase L2 (2-acylglycerophosphotidate, n-C12:0), EC 3.1.1.5
   2-dodecanoyl-sn-glycerol 3-phosphate + Water -> laurate + Glycerol 3-phosphate + 2 proton  (cytosol)
   Genes: ECP03048163_RS21010

171. Lysophospholipase L2 (2-acylglycerophosphotidate, n-C14:0), EC 3.1.1.5
   2-tetradecanoyl-sn-glycerol 3-phosphate + Water -> Glycerol 3-phosphate + 2 proton + tetradecanoate (n-C14:0)  (cytosol)
   Genes: ECP03048163_RS21010

172. Lysophospholipase L2 (2-acylglycerophosphotidate, n-C14:1), EC 3.1.1.5
   2-tetradec-7-enoyl-sn-glycerol 3-phosphate + Water -> Glycerol 3-phosphate + 2 proton + tetradecenoate (n-C14:1)  (cytosol)
   Genes: ECP03048163_RS21010

173. Lysophospholipase L2 (2-acylglycerophosphotidate, n-C16:0), EC 3.1.1.5
   2-hexadecanoyl-sn-glycerol 3-phosphate + Water -> Glycerol 3-phosphate + 2 proton + Hexadecanoate (n-C16:0)  (cytosol)
   Genes: ECP03048163_RS21010

174. Lysophospholipase L2 (2-acylglycerophosphotidate, n-C16:1), EC 3.1.1.5
   2-hexadec-9-enoyl-sn-glycerol 3-phosphate + Water -> Glycerol 3-phosphate + 2 proton + Hexadecenoate (n-C16:1)  (cytosol)
   Genes: ECP03048163_RS21010

175. Lysophospholipase L2 (2-acylglycerophosphotidate, n-C18:0), EC 3.1.1.5
   2-octadecanoyl-sn-glycerol 3-phosphate + Water -> Glycerol 3-phosphate + 2 proton + octadecanoate (n-C18:0)  (cytosol)
   Genes: ECP03048163_RS21010

176. Lysophospholipase L2 (2-acylglycerophosphotidate, n-C18:1), EC 3.1.1.5
   2-octadec-11-enoyl-sn-glycerol 3-phosphate + Water -> Glycerol 3-phosphate + 2 proton + octadecenoate (n-C18:1)  (cytosol)
   Genes: ECP03048163_RS21010

177. Lysophospholipase L2 (2-acylglycerophosphoethanolamine, n-C12:0), EC 3.1.1.5
   2-Acyl-sn-glycero-3-phosphoethanolamine (n-C12:0) + Water -> laurate + sn-Glycero-3-phosphoethanolamine + proton  (cytosol)
   Genes: ECP03048163_RS21010

178. Lysophospholipase L2 (2-acylglycerophosphoethanolamine, n-C14:0), EC 3.1.1.5
   2-Acyl-sn-glycero-3-phosphoethanolamine (n-C14:0) + Water -> sn-Glycero-3-phosphoethanolamine + proton + tetradecanoate (n-C14:0)  (cytosol)
   Genes: ECP03048163_RS21010

179. Lysophospholipase L2 (2-acylglycerophosphoethanolamine, n-C14:1), EC 3.1.1.5
   2-Acyl-sn-glycero-3-phosphoethanolamine (n-C14:1) + Water -> sn-Glycero-3-phosphoethanolamine + proton + tetradecenoate (n-C14:1)  (cytosol)
   Genes: ECP03048163_RS21010

180. Lysophospholipase L2 (2-acylglycerophosphoethanolamine, n-C16:0), EC 3.1.1.5
   2-Acyl-sn-glycero-3-phosphoethanolamine (n-C16:0) + Water -> sn-Glycero-3-phosphoethanolamine + proton + Hexadecanoate (n-C16:0)  (cytosol)
   Genes: ECP03048163_RS21010

181. Lysophospholipase L2 (2-acylglycerophosphoethanolamine, n-C16:1), EC 3.1.1.5
   2-Acyl-sn-glycero-3-phosphoethanolamine (n-C16:1) + Water -> sn-Glycero-3-phosphoethanolamine + proton + Hexadecenoate (n-C16:1)  (cytosol)
   Genes: ECP03048163_RS21010

182. Lysophospholipase L2 (2-acylglycerophosphoethanolamine, n-C18:0), EC 3.1.1.5
   2-Acyl-sn-glycero-3-phosphoethanolamine (n-C18:0) + Water -> sn-Glycero-3-phosphoethanolamine + proton + octadecanoate (n-C18:0)  (cytosol)
   Genes: ECP03048163_RS21010

183. Lysophospholipase L2 (2-acylglycerophosphoethanolamine, n-C18:1), EC 3.1.1.5
   2-Acyl-sn-glycero-3-phosphoethanolamine (n-C18:1) + Water -> sn-Glycero-3-phosphoethanolamine + proton + octadecenoate (n-C18:1)  (cytosol)
   Genes: ECP03048163_RS21010

184. Lysophospholipase L2 (2-acylglycerophosphoglycerol, n-C12:0), EC 3.1.1.5
   2-Acyl-sn-glycero-3-phosphoglycerol (n-C12:0) + Water -> laurate + Glycerophosphoglycerol + proton  (cytosol)
   Genes: ECP03048163_RS21010

185. Lysophospholipase L2 (2-acylglycerophosphoglycerol, n-C14:0), EC 3.1.1.5
   2-Acyl-sn-glycero-3-phosphoglycerol (n-C14:0) + Water -> Glycerophosphoglycerol + proton + tetradecanoate (n-C14:0)  (cytosol)
   Genes: ECP03048163_RS21010

186. Lysophospholipase L2 (2-acylglycerophosphoglycerol, n-C14:1), EC 3.1.1.5
   2-Acyl-sn-glycero-3-phosphoglycerol (n-C14:1) + Water -> Glycerophosphoglycerol + proton + tetradecenoate (n-C14:1)  (cytosol)
   Genes: ECP03048163_RS21010

187. Lysophospholipase L2 (2-acylglycerophosphoglycerol, n-C16:0), EC 3.1.1.5
   2-Acyl-sn-glycero-3-phosphoglycerol (n-C16:0) + Water -> Glycerophosphoglycerol + proton + Hexadecanoate (n-C16:0)  (cytosol)
   Genes: ECP03048163_RS21010

188. Lysophospholipase L2 (2-acylglycerophosphoglycerol, n-C16:1), EC 3.1.1.5
   2-Acyl-sn-glycero-3-phosphoglycerol (n-C16:1) + Water -> Glycerophosphoglycerol + proton + Hexadecenoate (n-C16:1)  (cytosol)
   Genes: ECP03048163_RS21010

189. Lysophospholipase L2 (2-acylglycerophosphoglycerol, n-C18:0), EC 3.1.1.5
   2-Acyl-sn-glycero-3-phosphoglycerol (n-C18:0) + Water -> Glycerophosphoglycerol + proton + octadecanoate (n-C18:0)  (cytosol)
   Genes: ECP03048163_RS21010

190. Lysophospholipase L2 (2-acylglycerophosphoglycerol, n-C18:1), EC 3.1.1.5
   2-Acyl-sn-glycero-3-phosphoglycerol (n-C18:1) + Water -> Glycerophosphoglycerol + proton + octadecenoate (n-C18:1)  (cytosol)
   Genes: ECP03048163_RS21010

Subsystem: Glycerophospholipid metabolism